iMJC1_nov23 (hanepira/GSMM_iMJC1): Amino sugar and nucleotide sugar metabolism
Organism: Methylocystis parvus
10 reactions and 7 genes.
The model file names no subsystems; reactions are grouped by the subsystem or pathway that their identifiers have in BiGG, VMH, KEGG or MetaCyc, so a group may be only a fragment of its pathway.

1. CDPglucose 4,6-hydro-lyase, EC 4.2.1.45
   CDP-glucose => H2O + CDP-4-dehydro-6-deoxy-D-glucose  (cytosol_0)

2. UDP-N-acetylmuramate:NADP+ oxidoreductase, EC 1.1.1.158, 1.3.1.98
   NADP + UDP-MurNAc <=> NADPH + H+ + UDP-N-acetylglucosamine enolpyruvate  (cytosol_0)

3. Phosphoenolpyruvate UDP N acetyl D glucosamine 1 carboxyvinyl transferase, EC 2.5.1.7
   UDP-N-acetylglucosamine + Phosphoenolpyruvate <=> Phosphate + UDP-N-acetylglucosamine enolpyruvate  (cytosol_0)
   Genes: OGR47_02030

4. chitobiose N acetylglucosaminohydrolase, EC 3.2.1.52
   H2O + Chitobiose => 2 N-Acetyl-D-glucosamine  (cytosol_0)

5. Acetyl-CoA:D-glucosamine-1-phosphate N-acetyltransferase, EC 2.3.1.157
   Acetyl-CoA + D-Glucosamine1-phosphate => CoA + H+ + N-Acetyl-D-glucosamine1-phosphate  (cytosol_0)
   Genes: OGR47_13310

6. UTP:N-acetyl-alpha-D-glucosamine-1-phosphate uridylyltransferase, EC 2.7.7.23
   UTP + N-Acetyl-D-glucosamine1-phosphate <=> PPi + UDP-N-acetylglucosamine  (cytosol_0)
   Genes: OGR47_00420 or OGR47_13310

7. UDP-N-acetyl-D-glucosamine 4-epimerase, EC 5.1.3.2, 5.1.3.7
   UDP-N-acetylglucosamine <=> UDP-N-acetyl-D-galactosamine  (cytosol_0)
   Genes: OGR47_18190 or OGR47_18190 or OGR47_18190 or OGR47_18190 or OGR47_18190

8. D-Glucosamine 1-phosphate 1,6-phosphomutase, EC 5.4.2.10
   D-Glucosamine1-phosphate <=> D-Glucosamine phosphate  (cytosol_0)
   Genes: OGR47_08745 or OGR47_06545

9. UDP-N-acetyl-D-glucosaminuronate 4-epimerase, EC 5.1.3.-
   UDP-N-acetyl-D-glucosaminouronate <=> UDP-N-acetyl-D-galactosaminuronic acid  (cytosol_0)

10. UDP 4 deoxy 4 formamido L arabinose undecaprenyl phosphate 4 deoxy 4 formamido L arabinosyltransferase, EC 2.4.2.-, 2.7.8.30
   H+ + Undecaprenylphosphate + UDP-L-Ara4FN <=> UDP + Undecaprenyl phosphate alpha-L-Ara4FN  (cytosol_0)
   Genes: OGR47_08120

Genes: OGR47_18190, OGR47_02030, OGR47_13310, OGR47_08745, OGR47_06545, OGR47_00420, OGR47_08120